One subsystem of EMBL GEMs Ruminiclostridium thermocellum ATCC 27405, a genome-scale metabolic model of Ruminiclostridium thermocellum ATCC 27405: 9 reactions and 9 genes.
The model file names no subsystems; reactions are grouped by the subsystem or pathway that their identifiers have in BiGG, VMH, KEGG or MetaCyc, so a group may be only a fragment of its pathway.

- Fumarate + H2O <=> L-Malate in the cytosol. Fumarase (EC 4.2.1.2), encoded by CTHE_RS16120 [WP_003511577_1] and CTHE_RS16115 [WP_003519369_1].
- L-Malate + NAD+ <=> H+ + NADH + Oxaloacetate in the cytosol. Malate dehydrogenase (EC 1.1.1.37), encoded by CTHE_RS05465 [WP_003515661_1] or CTHE_RS11955 [WP_003518145_1].
- Acetyl-CoA + H2O + Oxaloacetate => Citrate + CoA + H+ in the cytosol. Citrate synthase (EC 2.3.3.3), encoded by CTHE_RS15785 [WP_003514851_1] or CTHE_RS16495 [WP_020458037_1].
- Citrate <=> Isocitrate in the cytosol. Aconitase (EC 4.2.1.3), encoded by CTHE_RS16500 [WP_003511688_1].
- Cis-Aconitate + H2O <=> Isocitrate in the cytosol. Aconitase (half-reaction B, Isocitrate hydro-lyase) (EC 4.2.1.3), encoded by CTHE_RS16500 [WP_003511688_1].
- Isocitrate + NADP+ <=> 2-Oxoglutarate + CO2 + NADPH in the cytosol. Isocitrate dehydrogenase (NADP) (EC 1.1.1.42), encoded by CTHE_RS01475 [WP_003512448_1].
- Citrate <=> Cis-Aconitate + H2O in the cytosol. Aconitase (half-reaction A, Citrate hydro-lyase) (EC 4.2.1.3), encoded by CTHE_RS16500 [WP_003511688_1].
- FADH2 + Fumarate => FAD + Succinate in the cytosol. Succinate dehydrogenase (EC 1.3.5.1), encoded by CTHE_RS15610 [WP_003514919_1].
- ATP + CoA + Succinate <=> ADP + Phosphate + Succinyl-CoA in the cytosol. Succinyl-CoA synthetase (ADP-forming) (EC 6.2.1.5), no gene assigned.

Subsystem: Citric Acid Cycle